# Bacterial secretion system - Mesorhizobium sp. M9A.F.Ca.ET.002.03.1.2
KEGG pathway mesm03070
Organism: Mesorhizobium sp. M9A.F.Ca.ET.002.03.1.2 (Prokaryotes > Bacteria > Alphaproteobacteria > Mesorhizobium)
Genes are placed on KEGG's reference pathway by orthology. The organism may not use every step.
Class: Environmental Information Processing > Membrane transport

Genes:
- EJ066_24940: transporter [K12340]
- EJ066_13805: EscJ/YscJ/HrcJ family type III secretion inner membrane ring protein [K03222]
- EJ066_14295: EscJ/YscJ/HrcJ family type III secretion inner membrane ring protein [K03222]
- EJ066_13775: EscR/YscR/HrcR family type III secretion system export apparatus protein [K03226]
- EJ066_14325: EscR/YscR/HrcR family type III secretion system export apparatus protein [K03226]
- EJ066_13770: EscS/YscS/HrcS family type III secretion system export apparatus protein [K03227]
- EJ066_14330: flagellar biosynthetic protein FliQ [K03227]
- EJ066_13765: EscT/YscT/HrcT family type III secretion system export apparatus protein [K03228]
- EJ066_14335: EscT/YscT/HrcT family type III secretion system export apparatus protein [K03228]
- EJ066_13760: EscU/YscU/HrcU family type III secretion system export apparatus switch protein [K03229]
- EJ066_14220: EscU/YscU/HrcU family type III secretion system export apparatus switch protein [K03229]
- EJ066_13730: EscV/YscV/HrcV family type III secretion system export apparatus protein [K03230]
- EJ066_14240: EscV/YscV/HrcV family type III secretion system export apparatus protein [K03230]
- EJ066_13790: EscN/YscN/HrcN family type III secretion system ATPase [K03224; EC 7.4.2.8]
- EJ066_14310: FliI/YscN family ATPase [K03224; EC 7.4.2.8]
- EJ066_13780: YscQ/HrcQ family type III secretion apparatus protein [K03225]
- EJ066_14320: YscQ/HrcQ family type III secretion apparatus protein [K03225]
- EJ066_13795: HrpE/YscL family type III secretion apparatus protein [K03223]
- EJ066_14305: HrpE/YscL family type III secretion apparatus protein [K03223]
- EJ066_08825: protein translocase subunit SecDF [K12257]
- EJ066_21745: protein translocase subunit SecDF [K12257]
- secE (EJ066_24365): preprotein translocase subunit SecE [K03073]
- secG (EJ066_23180): preprotein translocase subunit SecG [K03075]
- secY (EJ066_24190): preprotein translocase subunit SecY [K03076]
- yajC (EJ066_21735): preprotein translocase subunit YajC [K03210]
- yidC (EJ066_08680): membrane protein insertase YidC [K03217]
- secA (EJ066_03455): preprotein translocase subunit SecA [K03070; EC 7.4.2.8]
- ftsY (EJ066_06605): signal recognition particle-docking protein FtsY [K03110]
- secB (EJ066_07210): protein-export chaperone SecB [K03071]
- EJ066_06785: signal recognition particle protein [K03106; EC 3.6.5.4]
- EJ066_24855: twin-arginine translocase TatA/TatE family subunit [K03116]
- tatB (EJ066_24850): twin-arginine translocase subunit TatB [K03117]
- tatC (EJ066_24845): twin-arginine translocase subunit TatC [K03118]
- tssI (EJ066_17640): type VI secretion system tip protein VgrG [K11904]
- hcp (EJ066_17735): type VI secretion system tube protein Hcp [K11903]
- tssJ (EJ066_17710): type VI secretion system lipoprotein TssJ [K11906]
- tssM (EJ066_17625): type VI secretion system membrane subunit TssM [K11891]
- tssM (EJ066_17695): type VI secretion system membrane subunit TssM [K11891]
- tssL (EJ066_17630): type VI secretion system protein TssL [K11892]
- EJ066_17700: type VI secretion system protein TssL [K11892]
- tssH (EJ066_17755): type VI secretion system ATPase TssH [K11907]
- tagH (EJ066_17715): type VI secretion system-associated FHA domain protein TagH [K11913]
